# Biosynthesis of cofactors - Nocardia tengchongensis (part 1 of 2)
KEGG pathway ntc01240
Organism: Nocardia tengchongensis (Prokaryotes > Bacteria > Actinomycetota > Nocardia)
The steps and any description are KEGG's general ones. This genome's genes are matched to them by orthology.
Class: Pathway map

Tetrahydrofolate biosynthesis, GTP => THF (module M00126, complete in this genome):
1. GTP => Formamidopyrimidine nucleoside triphosphate. GTP + H2O <=> Formamidopyrimidine nucleoside triphosphate (R00428, EC 3.5.4.16). Catalysed by GTP cyclohydrolase IA: folE (KHQ06_08310).
2. Formamidopyrimidine nucleoside triphosphate => 2,5-Diaminopyrimidine nucleoside triphosphate. Formamidopyrimidine nucleoside triphosphate + H2O <=> 2,5-Diaminopyrimidine nucleoside triphosphate + Formate (R05046, EC 3.5.4.16). Catalysed by GTP cyclohydrolase IA: folE.
3. 2,5-Diaminopyrimidine nucleoside triphosphate <=> 2,5-Diamino-6-(5'-triphosphoryl-3',4'-trihydroxy-2'-oxopentyl)-amino-4-oxopyrimidine (R05048, EC 3.5.4.16). Catalysed by GTP cyclohydrolase IA: folE.
4. 2,5-Diamino-6-(5'-triphosphoryl-3',4'-trihydroxy-2'-oxopentyl)-amino-4-oxopyrimidine => 7,8-Dihydroneopterin 3'-triphosphate. 7,8-Dihydroneopterin 3'-triphosphate + H2O <=> 2,5-Diamino-6-(5'-triphosphoryl-3',4'-trihydroxy-2'-oxopentyl)-amino-4-oxopyrimidine (R04639, EC 3.5.4.16). Catalysed by GTP cyclohydrolase IA: folE.
5. 7,8-Dihydroneopterin 3'-triphosphate => Dihydroneopterin phosphate. Reaction R04638. No gene is listed for this step.
6. Dihydroneopterin phosphate => 7,8-Dihydroneopterin. Reaction R04621. No gene is listed for this step.
Alternative to steps 5-6: 7,8-Dihydroneopterin 3'-triphosphate => 7,8-Dihydroneopterin. 7,8-Dihydroneopterin 3'-triphosphate + 3 H2O <=> 7,8-Dihydroneopterin + 3 Orthophosphate (R04620, EC 3.1.3.1). Catalysed by alkaline phosphatase: KHQ06_23105.
7. 7,8-Dihydroneopterin => 6-(Hydroxymethyl)-7,8-dihydropterin. 7,8-Dihydroneopterin <=> Glycolaldehyde + 6-(Hydroxymethyl)-7,8-dihydropterin (R03504, EC 4.1.2.25). Catalysed by 7,8-dihydroneopterin aldolase/epimerase/oxygenase: folB (KHQ06_08320).
8. 6-(Hydroxymethyl)-7,8-dihydropterin => 6-Hydroxymethyl-7,8-dihydropterin diphosphate. ATP + 6-(Hydroxymethyl)-7,8-dihydropterin <=> AMP + 6-Hydroxymethyl-7,8-dihydropterin diphosphate (R03503, EC 2.7.6.3). Catalysed by 2-amino-4-hydroxy-6-hydroxymethyldihydropteridine diphosphokinase: folK (KHQ06_08325).
9. From the product of step 7: 6-(Hydroxymethyl)-7,8-dihydropterin => Dihydropteroate. 6-(Hydroxymethyl)-7,8-dihydropterin + 4-Aminobenzoate <=> Dihydropteroate + H2O (R03066, EC 2.5.1.15). Catalysed by dihydropteroate synthase: folP (KHQ06_12185).
10. From the product of step 8: 6-Hydroxymethyl-7,8-dihydropterin diphosphate => Dihydropteroate. 6-Hydroxymethyl-7,8-dihydropterin diphosphate + 4-Aminobenzoate <=> Diphosphate + Dihydropteroate (R03067, EC 2.5.1.15). Catalysed by dihydropteroate synthase: folP.
11. Dihydropteroate => Dihydrofolate. ATP + Dihydropteroate + L-Glutamate <=> ADP + Orthophosphate + Dihydrofolate (R02237, EC 6.3.2.12, 6.3.2.17). Catalysed by dihydrofolate synthase / folylpolyglutamate synthase: KHQ06_35490.
12. Dihydrofolate <=> Tetrahydrofolate. Tetrahydrofolate + NAD+ <=> Dihydrofolate + NADH + H+ (R00936, EC 1.5.1.3). Catalysed by dihydrofolate reductase: KHQ06_10160. Alternatively: Tetrahydrofolate + NADP+ <=> Dihydrofolate + NADPH + H+ (R00939, EC 1.5.1.3). Catalysed by dihydrofolate reductase: KHQ06_10160.

Pyrimidine ribonucleotide biosynthesis, UMP => UDP/UTP,CDP/CTP (module M00052, complete in this genome):
1. UMP <=> UDP. ATP + UMP <=> ADP + UDP (R00158, EC 2.7.4.22). Catalysed by uridylate kinase: pyrH (KHQ06_33225).
2. UDP <=> UTP. ATP + UDP <=> ADP + UTP (R00156, EC 2.7.4.6). Catalysed by nucleoside-diphosphate kinase: ndk (KHQ06_35480).
3. UTP => CTP. ATP + UTP + Ammonia <=> ADP + Orthophosphate + CTP (R00571, EC 6.3.4.2). Catalysed by CTP synthase: KHQ06_19145. Alternatively: ATP + UTP + L-Glutamine + H2O <=> ADP + Orthophosphate + CTP + L-Glutamate (R00573, EC 6.3.4.2). Catalysed by CTP synthase: KHQ06_19145.
4. CTP <=> CDP. ATP + CDP <=> ADP + CTP (R00570, EC 2.7.4.6). Catalysed by nucleoside-diphosphate kinase: ndk.

Coenzyme A biosynthesis, pantothenate => CoA (module M00120, complete in this genome):
1. Pantothenate => D-4'-Phosphopantothenate. ATP + Pantothenate <=> ADP + D-4'-Phosphopantothenate (R03018, EC 2.7.1.33). Catalysed by type I pantothenate kinase: coaA (KHQ06_11755); type III pantothenate kinase: KHQ06_08355.
2. D-4'-Phosphopantothenate => (R)-4'-Phosphopantothenoyl-L-cysteine. CTP + D-4'-Phosphopantothenate + L-Cysteine <=> CMP + Diphosphate + (R)-4'-Phosphopantothenoyl-L-cysteine (R04231, EC 6.3.2.5). Catalysed by phosphopantothenoylcysteine decarboxylase / phosphopantothenate---cysteine ligase: coaBC (KHQ06_28535).
3. (R)-4'-Phosphopantothenoyl-L-cysteine => Pantetheine 4'-phosphate. (R)-4'-Phosphopantothenoyl-L-cysteine <=> Pantetheine 4'-phosphate + CO2 (R03269, EC 4.1.1.36). Catalysed by phosphopantothenoylcysteine decarboxylase / phosphopantothenate---cysteine ligase: coaBC.
4. Pantetheine 4'-phosphate => Dephospho-CoA. ATP + Pantetheine 4'-phosphate <=> Diphosphate + Dephospho-CoA (R03035, EC 2.7.7.3). Catalysed by pantetheine-phosphate adenylyltransferase: coaD (KHQ06_25315), coaD (KHQ06_33925).
5. Dephospho-CoA => CoA. ATP + Dephospho-CoA <=> ADP + CoA (R00130, EC 2.7.1.24). Catalysed by dephospho-CoA kinase: KHQ06_18530.

Biotin biosynthesis, pimeloyl-ACP/CoA => biotin (module M00123, complete in this genome):
1. Pimeloyl-[acyl-carrier protein] => 8-Amino-7-oxononanoate. Pimeloyl-[acyl-carrier protein] + L-Alanine <=> 8-Amino-7-oxononanoate + Acyl-carrier protein + CO2 (R10124, EC 2.3.1.47). Catalysed by 8-amino-7-oxononanoate synthase: KHQ06_17975.
2. New starting compound: Pimeloyl-CoA => 8-Amino-7-oxononanoate. Pimeloyl-CoA + L-Alanine <=> 8-Amino-7-oxononanoate + CoA + CO2 (R03210, EC 2.3.1.47). Catalysed by 8-amino-7-oxononanoate synthase: KHQ06_17975.
3. 8-Amino-7-oxononanoate => 7,8-Diaminononanoate. S-Adenosyl-L-methionine + 8-Amino-7-oxononanoate <=> S-Adenosyl-4-methylthio-2-oxobutanoate + 7,8-Diaminononanoate (R03231, EC 2.6.1.62). Catalysed by adenosylmethionine---8-amino-7-oxononanoate aminotransferase: KHQ06_17965.
4. 7,8-Diaminononanoate => Dethiobiotin. ATP + 7,8-Diaminononanoate + CO2 <=> ADP + Orthophosphate + Dethiobiotin (R03182, EC 6.3.3.3). Catalysed by dethiobiotin synthetase: bioD (KHQ06_17980).
5. Dethiobiotin => Biotin. Dethiobiotin + Sulfur donor + 2 S-Adenosyl-L-methionine + 2 e- + 2 H+ <=> Biotin + 2 L-Methionine + 2 5'-Deoxyadenosine (R01078, EC 2.8.1.6). Catalysed by biotin synthase: bioB (KHQ06_18025).

Adenine ribonucleotide biosynthesis, IMP => ADP,ATP (module M00049, complete in this genome):
1. IMP => N6-(1,2-Dicarboxyethyl)-AMP. GTP + IMP + L-Aspartate <=> GDP + Orthophosphate + N6-(1,2-Dicarboxyethyl)-AMP (R01135, EC 6.3.4.4). Catalysed by adenylosuccinate synthase: KHQ06_04375, KHQ06_28660.
2. N6-(1,2-Dicarboxyethyl)-AMP => AMP. N6-(1,2-Dicarboxyethyl)-AMP <=> Fumarate + AMP (R01083, EC 4.3.2.2). Catalysed by adenylosuccinate lyase: KHQ06_03260.
3. AMP => ADP. ATP + AMP <=> 2 ADP (R00127, EC 2.7.4.3). Catalysed by adenylate kinase: KHQ06_01865.
4. ADP => ATP. ATP + NDP <=> ADP + Nucleoside triphosphate (R00331, EC 2.7.4.6). Catalysed by nucleoside-diphosphate kinase: ndk.

Lipoic acid biosynthesis, plants and bacteria, octanoyl-ACP => dihydrolipoyl-E2/H (module M00881, complete in this genome):
1. Octanoyl-[acp] => [Lipoyl-carrier protein E2]-N6-octanoyl-L-lysine. Octanoyl-[acp] + Lipoyl-carrier protein E2 <=> [Lipoyl-carrier protein E2]-N6-octanoyl-L-lysine + Acyl-carrier protein (R12427, EC 2.3.1.181). Catalysed by lipoyl(octanoyl) transferase: lipB (KHQ06_16680), lipB (KHQ06_18680).
2. [Lipoyl-carrier protein E2]-N6-octanoyl-L-lysine => Enzyme N6-(dihydrolipoyl)lysine. [Lipoyl-carrier protein E2]-N6-octanoyl-L-lysine + [Fe-S] cluster scaffold protein carrying a [4Fe-4S]2+ cluster + 2 S-Adenosyl-L-methionine + 2 Reduced [2Fe-2S] ferredoxin + 8 H+ <=> Enzyme N6-(dihydrolipoyl)lysine + [Fe-S] cluster scaffold protein + 2 Hydrogen sulfide + 4 Fe2+ + 2 L-Methionine + 2 5'-Deoxyadenosine + 2 Oxidized [2Fe-2S] ferredoxin (R12423, EC 2.8.1.8). Catalysed by lipoyl synthase: lipA (KHQ06_16675).
3. From the substrate of step 1: Octanoyl-[acp] => [Glycine cleavage system H]-N6-octanoyl-L-lysine. Octanoyl-[acp] + Glycine cleavage system H <=> [Glycine cleavage system H]-N6-octanoyl-L-lysine + Acyl-carrier protein (R12428, EC 2.3.1.181). Catalysed by lipoyl(octanoyl) transferase: lipB.
4. [Glycine cleavage system H]-N6-octanoyl-L-lysine => Dihydrolipoylprotein. [Glycine cleavage system H]-N6-octanoyl-L-lysine + [Fe-S] cluster scaffold protein carrying a [4Fe-4S]2+ cluster + 2 S-Adenosyl-L-methionine + 2 Reduced [2Fe-2S] ferredoxin + 8 H+ <=> Dihydrolipoylprotein + [Fe-S] cluster scaffold protein + 2 Hydrogen sulfide + 4 Fe2+ + 2 L-Methionine + 2 5'-Deoxyadenosine + 2 Oxidized [2Fe-2S] ferredoxin (R12424, EC 2.8.1.8). Catalysed by lipoyl synthase: lipA.

Cobalamin biosynthesis, aerobic, uroporphyrinogen III => precorrin 2 => cobyrinate a,c-diamide (module M00925, partly present):
1. Uroporphyrinogen III => Precorrin 2. 2 S-Adenosyl-L-methionine + Uroporphyrinogen III <=> 2 S-Adenosyl-L-homocysteine + Precorrin 2 (R03194, EC 2.1.1.107). Catalysed by uroporphyrin-III C-methyltransferase / precorrin-2 dehydrogenase / sirohydrochlorin ferrochelatase: cobA (KHQ06_32810).
2. Precorrin 2 => Precorrin 3A. S-Adenosyl-L-methionine + Precorrin 2 <=> S-Adenosyl-L-homocysteine + Precorrin 3A + H+ (R03948, EC 2.1.1.130). Catalysed by precorrin-2 C20-methyltransferase / precorrin-3B C17-methyltransferase: cobJ (KHQ06_26055).
3. Precorrin 3A => Precorrin 3B. Precorrin 3A + Oxygen + NADH + H+ <=> Precorrin 3B + NAD+ + H2O (R05217, EC 1.14.13.83). Catalysed by precorrin-3B synthase: cobG (KHQ06_26025).
4. Precorrin 3B => Precorrin 4. S-Adenosyl-L-methionine + Precorrin 3B <=> S-Adenosyl-L-homocysteine + Precorrin 4 (R05180, EC 2.1.1.131). Catalysed by precorrin-2 C20-methyltransferase / precorrin-3B C17-methyltransferase: cobJ.
5. Precorrin 4 => Precorrin 5. S-Adenosyl-L-methionine + Precorrin 4 <=> S-Adenosyl-L-homocysteine + Precorrin 5 (R05181, EC 2.1.1.133). Catalysed by precorrin-4/cobalt-precorrin-4 C11-methyltransferase: cobM (KHQ06_09975).
6. Precorrin 5 => Precorrin 6X. Precorrin 6X + Acetate + S-Adenosyl-L-homocysteine <=> Precorrin 5 + S-Adenosyl-L-methionine + H2O (R05219, EC 2.1.1.152). Catalysed by precorrin-6A synthase: cobF (KHQ06_10170).
7. Precorrin 6X => Precorrin 6Y. Precorrin 6Y + NADP+ <=> Precorrin 6X + NADPH + H+ (R05150, EC 1.3.1.54). Catalysed by precorrin-6A/cobalt-precorrin-6A reductase: KHQ06_26065.
8. Precorrin 6Y => Precorrin 8X. 2 S-Adenosyl-L-methionine + Precorrin 6Y <=> 2 S-Adenosyl-L-homocysteine + Precorrin 8X + CO2 (R05149, EC 2.1.1.132). Catalysed by precorrin-6B C5,15-methyltransferase / cobalt-precorrin-6B C5,C15-methyltransferase: cbiE (KHQ06_22385).
9. Precorrin 8X <=> Hydrogenobyrinate (R05177, EC 5.4.99.61). Catalysed by precorrin-8X/cobalt-precorrin-8 methylmutase: KHQ06_26050.
10. Hydrogenobyrinate => Hydrogenobyrinate a,c diamide. Hydrogenobyrinate + 2 L-Glutamine + 2 ATP + 2 H2O <=> Hydrogenobyrinate a,c diamide + 2 Orthophosphate + 2 L-Glutamate + 2 ADP (R05224, EC 6.3.5.9). Catalysed by cobyrinic acid a,c-diamide synthase: KHQ06_32850.
11. Hydrogenobyrinate a,c diamide => Cob(II)yrinate a,c diamide. Hydrogenobyrinate a,c diamide + Cobalt ion + ATP + H2O <=> Cob(II)yrinate a,c diamide + Orthophosphate + ADP + H+ (R05227, EC 6.6.1.2). Catalysed by cobaltochelatase CobN: cobN (KHQ06_26015).

Menaquinone biosynthesis, chorismate (+ polyprenyl-PP) => menaquinol (module M00116, partly present):
1. Chorismate <=> Isochorismate. Reaction R01717. No gene is listed for this step.
2. Isochorismate => 2-Succinyl-5-enolpyruvyl-6-hydroxy-3-cyclohexene-1-carboxylate. Isochorismate + 2-Oxoglutarate <=> 2-Succinyl-5-enolpyruvyl-6-hydroxy-3-cyclohexene-1-carboxylate + CO2 (R08165, EC 2.2.1.9). Catalysed by 2-succinyl-5-enolpyruvyl-6-hydroxy-3-cyclohexene-1-carboxylate synthase: KHQ06_09355, menD (KHQ06_19650).
3. 2-Succinyl-5-enolpyruvyl-6-hydroxy-3-cyclohexene-1-carboxylate => (1R,6R)-6-Hydroxy-2-succinylcyclohexa-2,4-diene-1-carboxylate. Reaction R08166. No gene is listed for this step.
4. (1R,6R)-6-Hydroxy-2-succinylcyclohexa-2,4-diene-1-carboxylate => 2-Succinylbenzoate. 2-Succinylbenzoate + H2O <=> (1R,6R)-6-Hydroxy-2-succinylcyclohexa-2,4-diene-1-carboxylate (R04031, EC 4.2.1.113). Catalysed by o-succinylbenzoate synthase: KHQ06_05150.
5. 2-Succinylbenzoate => 2-Succinylbenzoyl-CoA. ATP + 2-Succinylbenzoate + CoA <=> AMP + Diphosphate + 2-Succinylbenzoyl-CoA (R04030, EC 6.2.1.26). Catalysed by o-succinylbenzoate---CoA ligase: menE (KHQ06_09315), KHQ06_19645.
6. 2-Succinylbenzoyl-CoA => 1,4-Dihydroxy-2-naphthoyl-CoA. 2-Succinylbenzoyl-CoA <=> 1,4-Dihydroxy-2-naphthoyl-CoA + H2O (R07263, EC 4.1.3.36). Catalysed by naphthoate synthase: KHQ06_09340.
7. 1,4-Dihydroxy-2-naphthoyl-CoA => 1,4-Dihydroxy-2-naphthoate. 1,4-Dihydroxy-2-naphthoyl-CoA + H2O <=> 1,4-Dihydroxy-2-naphthoate + CoA (R07262, EC 3.1.2.28). Catalysed by 1,4-dihydroxy-2-naphthoyl-CoA hydrolase: KHQ06_21385.
8. 1,4-Dihydroxy-2-naphthoate + all-trans-Polyprenyl diphosphate => Demethylmenaquinol. all-trans-Polyprenyl diphosphate + 1,4-Dihydroxy-2-naphthoate <=> Demethylmenaquinol + Diphosphate + CO2 (R10757, EC 2.5.1.74). Catalysed by 1,4-dihydroxy-2-naphthoate polyprenyltransferase: KHQ06_09290.
9. Demethylmenaquinol => Menaquinol. Demethylmenaquinol + S-Adenosyl-L-methionine <=> Menaquinol + S-Adenosyl-L-homocysteine (R09736, EC 2.1.1.163). Catalysed by demethylmenaquinone methyltransferase / 2-methoxy-6-polyprenyl-1,4-benzoquinol methylase: KHQ06_09390.

Heme biosynthesis, plants and bacteria, glutamate => heme (module M00121, partly present):
1. L-Glutamate => L-Glutamyl-tRNA(Glu). tRNA(Glu) + L-Glutamate + ATP <=> L-Glutamyl-tRNA(Glu) + Diphosphate + AMP (R05578, EC 6.1.1.17). Catalysed by glutamyl-tRNA synthetase: gluQRS (KHQ06_07150), KHQ06_34125.
2. L-Glutamyl-tRNA(Glu) => (S)-4-Amino-5-oxopentanoate. L-Glutamyl-tRNA(Glu) + NADPH + H+ <=> (S)-4-Amino-5-oxopentanoate + tRNA(Glu) + NADP+ (R04109, EC 1.2.1.70). Catalysed by glutamyl-tRNA reductase: KHQ06_09145.
3. (S)-4-Amino-5-oxopentanoate => 5-Aminolevulinate. 5-Aminolevulinate <=> (S)-4-Amino-5-oxopentanoate (R02272, EC 5.4.3.8). Catalysed by glutamate-1-semialdehyde 2,1-aminomutase: hemL (KHQ06_09200), KHQ06_20940.
4. 5-Aminolevulinate => Porphobilinogen. Reaction R00036. No gene is listed for this step.
5. Porphobilinogen => Hydroxymethylbilane. 4 Porphobilinogen + H2O <=> Hydroxymethylbilane + 4 Ammonia (R00084, EC 2.5.1.61). Catalysed by hydroxymethylbilane synthase: hemC (KHQ06_09150).
6. Hydroxymethylbilane => Uroporphyrinogen III. Reaction R03165. No gene is listed for this step.
7. Uroporphyrinogen III => Coproporphyrinogen III. Uroporphyrinogen III <=> Coproporphyrinogen III + 4 CO2 (R03197, EC 4.1.1.37). Catalysed by uroporphyrinogen decarboxylase: hemE (KHQ06_30390).
8. Coproporphyrinogen III => Protoporphyrinogen IX. Reaction R03220 or R06895. No gene is listed for this step.
9. Protoporphyrinogen IX => Protoporphyrin. Protoporphyrinogen IX + 3 Oxygen <=> Protoporphyrin + 3 Hydrogen peroxide (R03222, EC 1.3.3.4). Catalysed by protoporphyrinogen/coproporphyrinogen III oxidase: KHQ06_30385. Alternatively: Protoporphyrinogen IX + 3 Quinone <=> Protoporphyrin + 3 Hydroquinone (R09489, EC 1.3.5.3). Catalysed by menaquinone-dependent protoporphyrinogen oxidase: KHQ06_22675, KHQ06_22715, KHQ06_23735, KHQ06_26995, KHQ06_27650.
10. Protoporphyrin => Heme. Reaction R00310. No gene is listed for this step.

Cobalamin biosynthesis, cobyrinate a,c-diamide => cobalamin (module M00122, partly present):
1. Cob(II)yrinate a,c diamide => Adenosyl cobyrinate a,c diamide. 2 ATP + 2 Cob(II)yrinate a,c diamide + [Reduced NADPH---hemoprotein reductase] <=> 2 Triphosphate + 2 Adenosyl cobyrinate a,c diamide + [Oxidized NADPH---hemoprotein reductase] (R12184, EC 2.5.1.17). Catalysed by cob(I)alamin adenosyltransferase: KHQ06_00010; cob(I)alamin adenosyltransferase: cobO (KHQ06_32855).
2. Adenosyl cobyrinate a,c diamide => Adenosyl cobyrinate hexaamide. Adenosyl cobyrinate a,c diamide + 4 L-Glutamine + 4 ATP + 4 H2O <=> Adenosyl cobyrinate hexaamide + 4 L-Glutamate + 4 Orthophosphate + 4 ADP (R05225, EC 6.3.5.10). Catalysed by adenosylcobyric acid synthase: KHQ06_32885.
3. Adenosyl cobyrinate hexaamide => Adenosyl cobinamide. ATP + Adenosyl cobyrinate hexaamide + (R)-1-Aminopropan-2-ol <=> ADP + Orthophosphate + Adenosyl cobinamide (R07302, EC 6.3.1.10). Catalysed by adenosylcobinamide-phosphate synthase: KHQ06_16335.
4. Adenosyl cobinamide => Adenosyl cobinamide phosphate. Reaction R05221 or R06558. No gene is listed for this step.
Alternative to steps 3-4: Adenosyl cobyrinate hexaamide => Adenosyl cobinamide phosphate. Adenosyl cobyrinate hexaamide + D-1-Aminopropan-2-ol O-phosphate + ATP <=> Adenosyl cobinamide phosphate + ADP + Orthophosphate (R06529, EC 6.3.1.10). Catalysed by adenosylcobinamide-phosphate synthase: KHQ06_16335.
5. Adenosyl cobinamide phosphate => Adenosine-GDP-cobinamide. Reaction R05222. No gene is listed for this step.
6. New starting compound: Dimethylbenzimidazole => N1-(5-Phospho-alpha-D-ribosyl)-5,6-dimethylbenzimidazole. Nicotinate D-ribonucleotide + Dimethylbenzimidazole <=> Nicotinate + N1-(5-Phospho-alpha-D-ribosyl)-5,6-dimethylbenzimidazole + H+ (R04148, EC 2.4.2.21). Catalysed by nicotinate-nucleotide--dimethylbenzimidazole phosphoribosyltransferase: cobT (KHQ06_17020).
7. N1-(5-Phospho-alpha-D-ribosyl)-5,6-dimethylbenzimidazole => alpha-Ribazole. N1-(5-Phospho-alpha-D-ribosyl)-5,6-dimethylbenzimidazole + H2O <=> alpha-Ribazole + Orthophosphate (R04594, EC 3.1.3.73). Catalysed by ribonuclease H / adenosylcobalamin/alpha-ribazole phosphatase: KHQ06_16365.
8. Adenosine-GDP-cobinamide + alpha-Ribazole => Cobamide coenzyme. Cobamide coenzyme + GMP <=> Adenosine-GDP-cobinamide + alpha-Ribazole (R05223, EC 2.7.8.26). Catalysed by adenosylcobinamide-GDP ribazoletransferase: KHQ06_17025.

Riboflavin biosynthesis, plants and bacteria, GTP => riboflavin/FMN/FAD (module M00125, partly present):
1. GTP => 2,5-Diamino-6-(5-phospho-D-ribosylamino)pyrimidin-4(3H)-one. GTP + 4 H2O <=> Formate + 2,5-Diamino-6-(5-phospho-D-ribosylamino)pyrimidin-4(3H)-one + 2 Orthophosphate (R00425, EC 3.5.4.25). Catalysed by GTP cyclohydrolase II: KHQ06_09655, ribA (KHQ06_19970); 3,4-dihydroxy 2-butanone 4-phosphate synthase / GTP cyclohydrolase II: KHQ06_23435, KHQ06_23440, KHQ06_28435, KHQ06_35150.
2. 2,5-Diamino-6-(5-phospho-D-ribosylamino)pyrimidin-4(3H)-one => 5-Amino-6-(5'-phosphoribosylamino)uracil. Reaction R03459. No gene is listed for this step.
3. 5-Amino-6-(5'-phosphoribosylamino)uracil => 5-Amino-6-(5'-phospho-D-ribitylamino)uracil. Reaction R03458. No gene is listed for this step.
4. 5-Amino-6-(5'-phospho-D-ribitylamino)uracil => 5-Amino-6-(1-D-ribitylamino)uracil. Reaction R07280. No gene is listed for this step.
5. New starting compound: D-Ribulose 5-phosphate => L-3,4-Dihydroxybutan-2-one 4-phosphate. D-Ribulose 5-phosphate <=> L-3,4-Dihydroxybutan-2-one 4-phosphate + Formate (R07281, EC 4.1.99.12). Catalysed by 3,4-dihydroxy 2-butanone 4-phosphate synthase / GTP cyclohydrolase II: KHQ06_23435, KHQ06_23440, KHQ06_28435, KHQ06_35150.
6. 5-Amino-6-(1-D-ribitylamino)uracil + L-3,4-Dihydroxybutan-2-one 4-phosphate => 6,7-Dimethyl-8-(D-ribityl)lumazine. 5-Amino-6-(1-D-ribitylamino)uracil + L-3,4-Dihydroxybutan-2-one 4-phosphate <=> 6,7-Dimethyl-8-(D-ribityl)lumazine + 2 H2O + Orthophosphate (R04457, EC 2.5.1.78). Catalysed by 6,7-dimethyl-8-ribityllumazine synthase: KHQ06_12830, KHQ06_28430.
7. 6,7-Dimethyl-8-(D-ribityl)lumazine => Riboflavin. 2 6,7-Dimethyl-8-(D-ribityl)lumazine <=> Riboflavin + 5-Amino-6-(1-D-ribitylamino)uracil (R00066, EC 2.5.1.9). Catalysed by riboflavin synthase: KHQ06_28440.
8. Riboflavin => FMN. ATP + Riboflavin <=> ADP + FMN (R00549, EC 2.7.1.26). Catalysed by riboflavin kinase / FMN adenylyltransferase: KHQ06_32210.
9. FMN => FAD. ATP + FMN <=> Diphosphate + FAD (R00161, EC 2.7.7.2). Catalysed by riboflavin kinase / FMN adenylyltransferase: KHQ06_32210.

De novo pyrimidine biosynthesis, glutamine (+ PRPP) => UMP (module M00051, partly present):
1. L-Glutamine => Carbamoyl phosphate. 2 ATP + L-Glutamine + HCO3- + H2O <=> 2 ADP + Orthophosphate + L-Glutamate + Carbamoyl phosphate (R00575, EC 6.3.5.5). Catalysed by carbamoyl-phosphate synthase small subunit: carA (KHQ06_28575).
2. Carbamoyl phosphate => N-Carbamoyl-L-aspartate. Carbamoyl phosphate + L-Aspartate <=> Orthophosphate + N-Carbamoyl-L-aspartate (R01397, EC 2.1.3.2). Catalysed by aspartate carbamoyltransferase catalytic subunit: KHQ06_28590.
3. N-Carbamoyl-L-aspartate => (S)-Dihydroorotate. (S)-Dihydroorotate + H2O <=> N-Carbamoyl-L-aspartate (R01993, EC 3.5.2.3). Catalysed by dihydroorotase: KHQ06_28585.
4. (S)-Dihydroorotate => Orotate. (S)-Dihydroorotate + Quinone <=> Orotate + Hydroquinone (R01868, EC 1.3.5.2). Catalysed by dihydroorotate dehydrogenase: KHQ06_23465.
5. Orotate + 5-Phospho-alpha-D-ribose 1-diphosphate => Orotidine 5'-phosphate. Orotidine 5'-phosphate + Diphosphate <=> Orotate + 5-Phospho-alpha-D-ribose 1-diphosphate (R01870, EC 2.4.2.10). Catalysed by orotate phosphoribosyltransferase: KHQ06_04485.
6. Orotidine 5'-phosphate => UMP. Orotidine 5'-phosphate <=> UMP + CO2 (R00965, EC 4.1.1.23). Catalysed by orotidine-5'-phosphate decarboxylase: pyrF (KHQ06_28565).

Pimeloyl-ACP biosynthesis, BioC-BioH pathway, malonyl-ACP => pimeloyl-ACP (module M00572, partly present):
1. Malonyl-[acyl-carrier protein] => Malonyl-[acp] methyl ester. Reaction R09543. No gene is listed for this step.
2. Malonyl-[acp] methyl ester => 3-Ketoglutaryl-[acp] methyl ester. Malonyl-[acp] methyl ester + Malonyl-[acyl-carrier protein] <=> 3-Ketoglutaryl-[acp] methyl ester + CO2 + Acyl-carrier protein (R10115, EC 2.3.1.179). Catalysed by 3-oxoacyl-[acyl-carrier-protein] synthase II: KHQ06_14565, KHQ06_14570, KHQ06_14580, KHQ06_18585.
3. 3-Ketoglutaryl-[acp] methyl ester => 3-Hydroxyglutaryl-[acp] methyl ester. 3-Ketoglutaryl-[acp] methyl ester + NADPH + H+ <=> 3-Hydroxyglutaryl-[acp] methyl ester + NADP+ (R10116, EC 1.1.1.100). Catalysed by 3-oxoacyl-[acyl-carrier protein] reductase: KHQ06_03570, KHQ06_04790, KHQ06_14590, fabG (KHQ06_17410), KHQ06_20680, KHQ06_21775.
